adenine and adenosine salvage V in an organism or community that the file does not name
Subsystem of CAG-269_sp944387495 (ParkinsonLab/Chicken_microbiome), a genome-scale metabolic model of an organism or community that the file does not name. It holds 3 reactions and 1 gene.

reaction | equation | compartment | EC | gene rule | PMID
rxn01446_c0: Deoxyguanosine:orthophosphate ribosyltransferase | Phosphate + Deoxyguanosine <-> deoxyribose-1-phosphate + Guanine | cytosol | 2.4.2.2, 2.4.2.4 | k141_460_5234_3948 | -
rxn01799_c0: deoxyuridine:orthophosphate 2-deoxy-D-ribosyltransferase | Phosphate + Deoxyuridine <-> Uracil + deoxyribose-1-phosphate | cytosol | 2.4.2.2, 2.4.2.4 | k141_460_5234_3948 | -
rxn01985_c0: Deoxyinosine:orthophosphate ribosyltransferase | Phosphate + Deoxyinosine <-> deoxyribose-1-phosphate + HYXN | cytosol | 2.4.2.2, 2.4.2.4 | k141_460_5234_3948 | -